Pentose and glucuronate interconversions in Ruminococcus sp. CAG:563 (metagenomic species pangenome msp_0708)
Subsystem of Gut microbiome atlas model msp_0708, a genome-scale metabolic model of Ruminococcus sp. CAG:563 (metagenomic species pangenome msp_0708). It holds 20 reactions.
The model file names no subsystems; reactions are grouped by the subsystem or pathway that their identifiers have in BiGG, VMH, KEGG or MetaCyc, so a group may be only a fragment of its pathway.

1. 2,5-dioxopentanoate:NADP+ 5-oxidoreductase (rxn00196), EC 1.2.1.26
   H2O + NADP + 2,5-Dioxopentanoate => NADPH + 2-Oxoglutarate + 2 H+  (cytosol)

2. UTP:alpha-D-glucose-1-phosphate uridylyltransferase (rxn00213), EC 2.7.7.9
   UTP + Glucose-1-phosphate <=> PPi + UDP-glucose  (cytosol)

3. D-xylose:NADP+ 1-oxidoreductase (rxn01042), EC 1.1.1.179
   NADP + Xylose <=> NADPH + H+ + D-Xylonolactone  (cytosol)

4. D-Ribitol-5-phosphate:NADP+ 2-oxidoreductase (rxn01113), EC 1.1.1.137
   NADP + Ribitol 5-phosphate <=> NADPH + H+ + D-Ribulose5-phosphate  (cytosol)

5. 2-Dehydro-3-deoxy-D-gluconate:NAD+ 5-oxidoreductase (rxn01124), EC 1.1.1.125, 1.1.1.127
   NADH + H+ + 2,5-Diketo-3-deoxy-D-gluconate => NAD + 2-keto-3-deoxygluconate  (cytosol)

6. ATP:D-xylulose 5-phosphotransferase (rxn01199), EC 2.7.1.17
   ATP + D-Lyxulose => ADP + D-Xylulose5-phosphate  (cytosol)

7. L-ribulose-5-phosphate 4-epimerase (rxn04082), EC 5.1.3.4
   L-ribulose-5-phosphate <=> D-Xylulose5-phosphate  (cytosol)

8. ATP:L-rhamnulose 1-phosphotransferase (rxn01390), EC 2.7.1.5
   ATP + L-Lyxulose <=> ADP + L-Xylulose 1-phosphate  (cytosol)

9. L-Xylulose 1-phosphate lactaldehyde-lyase (rxn01308), EC 4.1.2.19
   L-Xylulose 1-phosphate => Glycerone-phosphate + Glycolaldehyde  (cytosol)

10. ATP:L-ribulose 5-phosphotransferase (rxn01763), EC 2.7.1.16
   ATP + L-Ribulose => ADP + L-ribulose-5-phosphate  (cytosol)

11. D-Altronate:NAD+ 3-oxidoreductase (rxn01857), EC 1.1.1.58
   NAD + D-Altronate <=> NADH + H+ + D-Tagaturonate  (cytosol)

12. D-Galacturonate ketol-isomerase (rxn01457), EC 5.3.1.12
   D-Galacturonate <=> D-Tagaturonate  (cytosol)

13. CTP:D-ribitol-5-phosphate cytidylyltransferase (rxn02089), EC 2.7.7.40
   CTP + Ribitol 5-phosphate <=> PPi + CDP-ribitol  (cytosol)

14. D-mannonate hydro-lyase (rxn03885), EC 4.2.1.8
   D-Mannonate => H2O + 2-keto-3-deoxygluconate  (cytosol)

15. D-arabinitol:NADP+ oxidoreductase (rxn04941), EC 1.1.1.287
   NADPH + H+ + D-Lyxulose => NADP + D-Lyxitol  (cytosol)

16. D-arabinitol:NADP+ oxidoreductase (rxn04942), EC 1.1.1.287
   NADP + D-Lyxitol <=> NADPH + H+ + D-Ribulose  (cytosol)

17. ATP:D-ribulose 5-phosphotransferase (rxn01114), EC 2.7.1.16, 2.7.1.47
   ATP + D-Ribulose => ADP + D-Ribulose5-phosphate  (cytosol)

18. rxn05122, EC 3.2.1.67
   H2O + Digalacturonate => 2 D-Galacturonate  (cytosol)

19. beta-D-Glucuronoside glucuronosohydrolase (rxn06005), EC 3.2.1.31
   H2O + Glucuronide => Alcohol + Glucuronate  (cytosol)

20. D-Glucuronate ketol-isomerase (rxn01080), EC 5.3.1.12
   Glucuronate <=> D-Fructuronate  (cytosol)